Cardiolipin Biosynthesis CL(10:0/a-13:0/20:0/a-25:0) (SMP0179306, PW180998)

Organism: Homo sapiens
Category: Metabolic

Summary:
Cardiolipin (CL) is an important component of the inner mitochondrial membrane where it constitutes about 20% of the total lipid composition. It is essential for the optimal function of numerous enzymes that are involved in mitochondrial energy metabolism (Wikipedia). Cardiolipin biosynthesis occurs mainly in the mitochondria, but there also exists an alternative synthesis route for CDP-diacylglycerol that takes place in the endoplasmic reticulum. This second route may supplement this pathway. All membrane-localized enzymes are coloured dark green in the image. First, dihydroxyacetone phosphate (or glycerone phosphate) from glycolysis is used by the cytosolic enzyme glycerol-3-phosphate dehydrogenase [NAD(+)] to synthesize sn-glycerol 3-phosphate. Second, the mitochondrial outer membrane enzyme glycerol-3-phosphate acyltransferase esterifies an acyl-group to the sn-1 position of sn-glycerol 3-phosphate to form 1-acyl-sn-glycerol 3-phosphate (lysophosphatidic acid or LPA). Third, the enzyme 1-acyl-sn-glycerol-3-phosphate acyltransferase converts LPA into phosphatidic acid (PA or 1,2-diacyl-sn-glycerol 3-phosphate) by esterifying an acyl-group to the sn-2 position of the glycerol backbone. PA is then transferred to the inner mitochondrial membrane to continue cardiolipin synthesis. Fourth, magnesium-dependent phosphatidate cytidylyltransferase catalyzes the conversion of PA into CDP-diacylglycerol. Fifth, CDP-diacylglycerol--glycerol-3-phosphate 3-phosphatidyltransferase synthesizes phosphatidylglycerophosphate (PGP). Sixth, phosphatidylglycerophosphatase and protein-tyrosine phosphatase dephosphorylates PGP to form phosphatidylglycerol (PG). Last, cardiolipin synthase catalyzes the synthesis of cardiolipin by transferring a phosphatidyl group from a second CDP-diacylglycerol to PG. It requires a divalent metal cation cofactor.

References:
PMID 16678169, PMID 21173190, PMID 22409430, PMID 16460752, PMID 24549054, PMID 7772607, PMID 14702039, PMID 17974005